One subsystem of filtered-Reactions.tbl (DriesClose/Validation-PaRMMoSaHN), a genome-scale metabolic model of an organism or community that the file does not name: 5 reactions and 2 genes.

1. alpha-D-Glucose 1-phosphate 1,6-phosphomutase, EC 5.4.2.2, 2.7.5.1
   Glucose-1-phosphate <-> D-glucose-6-phosphate  (cytosol)
   Genes: KMAKEL_12635

2. D-Ribose 1,5-phosphomutase, EC 5.4.2.7, 2.7.5.6
   Ribose 1-phosphate <-> ribose-5-phosphate  (cytosol)
   Genes: KMAKEL_08225 or KMAKEL_12635

3. alpha-D-Hexose 1-phosphate 1,6-phosphomutase, EC 5.4.2.2, 2.7.5.1
   alpha-D-Hexose 1-phosphate <-> alpha-D-Hexose 6-phosphate  (cytosol)
   Genes: KMAKEL_12635

4. alpha-D-glucose 1,6-phosphomutase, EC 5.4.2.2, 2.7.5.1
   Glucose-1-phosphate <-> beta-D-Glucose 6-phosphate  (cytosol)
   Genes: KMAKEL_12635

5. D-Ribose 1,5-phosphomutase, EC 5.4.2.7, 2.7.5.6
   Ribose 1-phosphate <-> alpha-D-Ribose 5-phosphate  (cytosol)
   Genes: KMAKEL_08225 or KMAKEL_12635

Subsystem: streptomycin biosynthesis